Valine, leucine and isoleucine biosynthesis in Agrobacterium fabrum str. C58
Subsystem of KBase model GCF_000092025.1, a genome-scale metabolic model of Agrobacterium fabrum str. C58. It holds 9 reactions and 9 genes.
The model file names no subsystems; reactions are grouped by the subsystem or pathway that their identifiers have in BiGG, VMH, KEGG or MetaCyc, so a group may be only a fragment of its pathway.

reaction | equation | compartment | EC | gene rule | PMID
rxn03436_c0: (S)-2-Aceto-2-hydroxybutanoate:NADP+ oxidoreductase (isomerizing) | 2-Aceto-2-hydroxybutanoate ⇌ (R)-3-Hydroxy-3-methyl-2-oxopentanoate | cytosol | 1.1.1.86, 5.4.99.3 | ilvC [Atu2019] | -
rxn03435_c0: (R)-2,3-Dihydroxy-3-methylpentanoate:NADP+ oxidoreductase (isomerizing) | NADP + 2,3-Dihydroxy-3-methylvalerate ⇌ NADPH + H+ + (R)-3-Hydroxy-3-methyl-2-oxopentanoate | cytosol | 1.1.1.86 | ilvC [Atu2019] | -
rxn00904_c0: L-Valine:pyruvate aminotransferase | Pyruvate + L-Valine ⇌ L-Alanine + 3-Methyl-2-oxobutanoate | cytosol | 2.6.1.66 | ATU_RS06580 [Atu1334] | -
rxn00902_c0: acetyl-CoA:3-methyl-2-oxobutanoate C-acetyltransferase (thioester-hydrolysing, carboxymethyl-forming) | H2O + Acetyl-CoA + 3-Methyl-2-oxobutanoate → CoA + H+ + 2-Isopropylmalate | cytosol | 2.3.3.13, 4.1.3.12 | leuA [Atu2264] | -
rxn02789_c0: 2-Isopropylmalate hydro-lyase | 2-Isopropylmalate ⇌ H2O + 2-Isopropylmaleate | cytosol | 4.2.1.33 | leuD [Atu2790] or leuC [Atu2709] or (leuC [Atu2709] and leuD [Atu2790]) | -
rxn02811_c0: 3-Isopropylmalate hydro-lyase | 3-Isopropylmalate ⇌ H2O + 2-Isopropylmaleate | cytosol | 4.2.1.33 | leuD [Atu2790] or leuC [Atu2709] or (leuC [Atu2709] and leuD [Atu2790]) | -
rxn03062_c0: 3-Isopropylmalate:NAD+ oxidoreductase | NAD + 3-Isopropylmalate ⇌ NADH + H+ + 2-isopropyl-3-oxosuccinate | cytosol | 1.1.1.85 | leuB [Atu2791] | -
rxn03437_c0: (R)-2,3-Dihydroxy-3-methylpentanoate hydro-lyase | 2,3-Dihydroxy-3-methylvalerate → H2O + 3MOP | cytosol | 4.2.1.9 | ATU_RS14860 [Atu3219] and ilvD [Atu1918] and araD [Atu3971] | -
rxn03068_c0: (R)-2,3-Dihydroxy-3-methylbutanoate:NADP+ oxidoreductase (isomerizing) | NADP + 2,3-Dihydroxy-isovalerate ⇌ NADPH + H+ + 2-Oxo-3-hydroxyisovalerate | cytosol | 1.1.1.86 | ilvC [Atu2019] | -